D-Alanine metabolism in Midichloria mitochondrii (strain IricVA)
Subsystem of Path2Models BMID000000141706, a genome-scale metabolic model of Midichloria mitochondrii (strain IricVA). It holds 2 reactions and 4 genes.
The model assigns no subsystems; reactions are grouped by the KEGG pathway of their KEGG reaction, so a group may be only a fragment of its pathway. Arrows are two-way because the pipeline did not curate directions.

1. D-alanine:D-alanine ligase (ADP-forming), EC 6.3.2.4
   H(+) + D-alanyl-D-alanine + ADP + phosphate <-> 2 D-alanine zwitterion + ATP  (intracellular)
   Genes: midi_01206 or MetaCyc_GI3H_1205_MONOMER
   KEGG R01150

2. alanine racemase, EC 5.1.1.1
   D-alanine zwitterion <-> L-alanine zwitterion  (intracellular)
   Genes: midi_00208 or MetaCyc_GI3H_209_MONOMER
   KEGG R00401